Cardiolipin Biosynthesis CL(15:0/a-15:0/a-17:0/24:0) (SMP0300500)

Organism: Mus musculus
Category: Metabolite Pathway / Metabolic

Reactions among these elements
1. Dihydroxyacetone phosphate + NADH => Glycerol 3-phosphate + NAD; catalyst: Glycerol-3-phosphate dehydrogenase [NAD(+)], cytoplasmic (Gpd1)
2. CDP-DG(15:0/15:0) + Glycerol 3-phosphate => PGP(15:0/15:0) + Cytidine monophosphate; catalyst: CDP-diacylglycerol--glycerol-3-phosphate 3-phosphatidyltransferase, mitochondrial

Proteins
Glycerol-3-phosphate dehydrogenase [NAD(+)], cytoplasmic (Gpd1, P13707); Glycerol-3-phosphate dehydrogenase [NAD(+)], cytoplasmic (Gpd1, Q5DTS5); 1-Acyl-sn-glycerol-3-phosphate acyltransferase epsilon (Agpat5, Q9D1E8); 1-acyl-sn-glycerol-3-phosphate acyltransferase epsilon (Agpat5, Q8CGN6); Phosphatidate cytidylyltransferase 2 (Cds2, Q99L43); Phosphatidate cytidylyltransferase 2 (Cds2, Q6NSU1); CDP-diacylglycerol--glycerol-3-phosphate 3-phosphatidyltransferase, mitochondrial (Pgs1, Q8BHF7); CDP-diacylglycerol--glycerol-3-phosphate 3-phosphatidyltransferase, mitochondrial (Pgs1, Q8R4R7); Phosphatidylglycerophosphatase and protein-tyrosine phosphatase 1 (Ptpmt1, Q66GT5); Phosphatidylglycerophosphatase and protein-tyrosine phosphatase 1 (Ptpmt1, Q9D622); Glycerol-3-phosphate acyltransferase; Cardiolipin synthase

Genes in the diagram
Gpam, Crls1

Metabolites
CDP-DG(15:0/15:0); Coenzyme A; Cytidine monophosphate; Cytidine triphosphate; Dihydroxyacetone phosphate; Glycerol 3-phosphate; Hydrogen Ion; LysoPA(15:0/0:0); NAD; NADH; Oleoyl-CoA; PA(15:0/15:0); PG(16:0/16:0); PGP(15:0/15:0); Phosphate; Pyrophosphate; Tetradecanoyl-CoA ; Water

Summary
Cardiolipin (CL) is an important component of the inner mitochondrial membrane where it constitutes about 20% of the total lipid composition. It is essential for the optimal function of numerous enzymes that are involved in mitochondrial energy metabolism (Wikipedia). Cardiolipin biosynthesis occurs mainly in the mitochondria, but there also exists an alternative synthesis route for CDP-diacylglycerol that takes place in the endoplasmic reticulum. This second route may supplement this pathway. All membrane-localized enzymes are coloured dark green in the image. First, dihydroxyacetone phosphate (or glycerone phosphate) from glycolysis is used by the cytosolic enzyme glycerol-3-phosphate dehydrogenase [NAD(+)] to synthesize sn-glycerol 3-phosphate. Second, the mitochondrial outer membrane enzyme glycerol-3-phosphate acyltransferase esterifies an acyl-group to the sn-1 position of sn-glycerol 3-phosphate to form 1-acyl-sn-glycerol 3-phosphate (lysophosphatidic acid or LPA). Third, the enzyme 1-acyl-sn-glycerol-3-phosphate acyltransferase converts LPA into phosphatidic acid (PA or 1,2-diacyl-sn-glycerol 3-phosphate) by esterifying an acyl-group to the sn-2 position of the glycerol backbone. PA is then transferred to the inner mitochondrial membrane to continue cardiolipin synthesis. Fourth, magnesium-dependent phosphatidate cytidylyltransferase catalyzes the conversion of PA into CDP-diacylglycerol. Fifth, CDP-diacylglycerol--glycerol-3-phosphate 3-phosphatidyltransferase synthesizes phosphatidylglycerophosphate (PGP). Sixth, phosphatidylglycerophosphatase and protein-tyrosine phosphatase dephosphorylates PGP to form phosphatidylglycerol (PG). Last, cardiolipin synthase catalyzes the synthesis of cardiolipin by transferring a phosphatidyl group from a second CDP-diacylglycerol to PG. It requires a divalent metal cation cofactor.

References
PMID 3027100, PMID 3755721, PMID 3015943, PMID 1721057, PMID 16682971, PMID 16141072